Exchange and demand reactions in Mycoplasmoides pneumoniae M29
Subsystem of 1441379.3 (emmamglass/Bacterial_Pathogens_GENRE_Database), a genome-scale metabolic model of Mycoplasmoides pneumoniae M29. It holds 46 reactions.

Boundary reactions, extracellular, both ways: PRPP; Dethiobiotin; Ca2+; Sulfite; L-Histidine; 3MOP; Mg; Squalene 2,3-oxide; N2; TPP; K+; Oxidized glutathione; Glycerophosphoglycerol; L-met-L-ala; hexacosanoate; 3-Methyl-2-oxobutanoate; Fe2+; Co3+; Na+; Episterol; Mn2+; methymenaquinol 7; H+; L-Alanine; L-Arginine; L-Asparagine; L-Aspartate; L-Cysteine; L-Glutamine; L-Glutamate; Glycine; L-Isoleucine; L-Leucine; L-Lysine; L-Methionine; L-Phenylalanine; L-Proline; L-Serine; L-Threonine; L-Tryptophan; L-Tyrosine; L-Valine; D-Glucose; Co2+; Cl-.

Boundary reactions, cytosol, leaves the system: Biomass.